# Biosynthesis of amino acids - Rhodopseudomonas sp. P2A-2r
KEGG pathway rhor01230
Organism: Rhodopseudomonas sp. P2A-2r (Prokaryotes > Bacteria > Alphaproteobacteria > Rhodopseudomonas)
Genes are placed on KEGG's reference pathway by orthology. The organism may not use every step.
Only part of this genome's gene assignments is listed here.
Class: Pathway map

[Valine/isoleucine biosynthesis, pyruvate => valine / 2-oxobutanoate => isoleucine (module M00019, complete in this genome)]
1) Pyruvate => (S)-2-Acetolactate. (S)-2-Acetolactate + CO2 <=> 2 Pyruvate (R00226, EC 2.2.1.6). Catalysed by acetolactate synthase I/II/III large subunit: ONR75_23030, ONR75_28210; acetolactate synthase I/III small subunit: ilvN (ONR75_24380).
2) (S)-2-Acetolactate <=> 3-Hydroxy-3-methyl-2-oxobutanoic acid (R05071, EC 1.1.1.86). Catalysed by ketol-acid reductoisomerase: ilvC (ONR75_24365).
3) 3-Hydroxy-3-methyl-2-oxobutanoic acid => (R)-2,3-Dihydroxy-3-methylbutanoate. (R)-2,3-Dihydroxy-3-methylbutanoate + NADP+ <=> 3-Hydroxy-3-methyl-2-oxobutanoic acid + NADPH + H+ (R04440, EC 1.1.1.86). Catalysed by ketol-acid reductoisomerase: ilvC.
  Alternative to steps 2-3: (S)-2-Acetolactate => (R)-2,3-Dihydroxy-3-methylbutanoate. (R)-2,3-Dihydroxy-3-methylbutanoate + NADP+ <=> (S)-2-Acetolactate + NADPH + H+ (R04439, EC 1.1.1.86). Catalysed by ketol-acid reductoisomerase: ilvC.
4) (R)-2,3-Dihydroxy-3-methylbutanoate => 3-Methyl-2-oxobutanoic acid. (R)-2,3-Dihydroxy-3-methylbutanoate <=> 3-Methyl-2-oxobutanoic acid + H2O (R04441, EC 4.2.1.9). Catalysed by dihydroxy-acid dehydratase: ilvD (ONR75_31935).
5) 3-Methyl-2-oxobutanoic acid <=> L-Valine. L-Valine + 2-Oxoglutarate <=> 3-Methyl-2-oxobutanoic acid + L-Glutamate (R01214, EC 2.6.1.42). Catalysed by branched-chain amino acid aminotransferase: ONR75_26150.
6) New starting compound: 2-Oxobutanoate => (S)-2-Aceto-2-hydroxybutanoate. Pyruvate + 2-Oxobutanoate <=> (S)-2-Aceto-2-hydroxybutanoate + CO2 (R08648, EC 2.2.1.6). Catalysed by acetolactate synthase I/II/III large subunit: ONR75_23030, ONR75_28210; acetolactate synthase I/III small subunit: ilvN.
7) (S)-2-Aceto-2-hydroxybutanoate <=> (R)-3-Hydroxy-3-methyl-2-oxopentanoate (R05069, EC 1.1.1.86). Catalysed by ketol-acid reductoisomerase: ilvC.
8) (R)-3-Hydroxy-3-methyl-2-oxopentanoate => (R)-2,3-Dihydroxy-3-methylpentanoate. (R)-2,3-Dihydroxy-3-methylpentanoate + NADP+ <=> (R)-3-Hydroxy-3-methyl-2-oxopentanoate + NADPH + H+ (R05068, EC 1.1.1.86). Catalysed by ketol-acid reductoisomerase: ilvC.
9) (R)-2,3-Dihydroxy-3-methylpentanoate => (S)-3-Methyl-2-oxopentanoic acid. (R)-2,3-Dihydroxy-3-methylpentanoate <=> (S)-3-Methyl-2-oxopentanoic acid + H2O (R05070, EC 4.2.1.9). Catalysed by dihydroxy-acid dehydratase: ilvD.
10) (S)-3-Methyl-2-oxopentanoic acid <=> L-Isoleucine. L-Isoleucine + 2-Oxoglutarate <=> (S)-3-Methyl-2-oxopentanoic acid + L-Glutamate (R02199, EC 2.6.1.42). Catalysed by branched-chain amino acid aminotransferase: ONR75_26150.

[Tryptophan biosynthesis, chorismate => tryptophan (module M00023, complete in this genome)]
1) Chorismate => Anthranilate. Chorismate + Ammonia <=> Anthranilate + Pyruvate + H2O (R00985, EC 4.1.3.27). Catalysed by anthranilate synthase: ONR75_29390. Alternatively: Chorismate + L-Glutamine <=> Anthranilate + Pyruvate + L-Glutamate (R00986, EC 4.1.3.27). Catalysed by anthranilate synthase: ONR75_29390.
2) Anthranilate => N-(5-Phospho-D-ribosyl)anthranilate. N-(5-Phospho-D-ribosyl)anthranilate + Diphosphate <=> Anthranilate + 5-Phospho-alpha-D-ribose 1-diphosphate (R01073, EC 2.4.2.18). Catalysed by anthranilate phosphoribosyltransferase: trpD (ONR75_19545).
3) N-(5-Phospho-D-ribosyl)anthranilate <=> 1-(2-Carboxyphenylamino)-1-deoxy-D-ribulose 5-phosphate (R03509, EC 5.3.1.24). Catalysed by phosphoribosylanthranilate isomerase: ONR75_00785.
4) 1-(2-Carboxyphenylamino)-1-deoxy-D-ribulose 5-phosphate => Indoleglycerol phosphate. 1-(2-Carboxyphenylamino)-1-deoxy-D-ribulose 5-phosphate <=> Indoleglycerol phosphate + CO2 + H2O (R03508, EC 4.1.1.48). Catalysed by indole-3-glycerol phosphate synthase: trpC (ONR75_19550).
5) Indoleglycerol phosphate => L-Tryptophan. L-Serine + Indoleglycerol phosphate <=> L-Tryptophan + D-Glyceraldehyde 3-phosphate + H2O (R02722, EC 4.2.1.20). Catalysed by tryptophan synthase alpha chain: trpA (ONR75_00775); tryptophan synthase beta chain: trpB (ONR75_00780).

[Ornithine biosynthesis, glutamate => ornithine (module M00028, complete in this genome)]
1) L-Glutamate => N-Acetyl-L-glutamate. Acetyl-CoA + L-Glutamate <=> CoA + N-Acetyl-L-glutamate (R00259, EC 2.3.1.1). Catalysed by glutamate N-acetyltransferase / amino-acid N-acetyltransferase: argJ (ONR75_05045).
2) N-Acetyl-L-glutamate => N-Acetyl-L-glutamate 5-phosphate. ATP + N-Acetyl-L-glutamate <=> ADP + N-Acetyl-L-glutamate 5-phosphate (R02649, EC 2.7.2.8). Catalysed by acetylglutamate kinase: argB (ONR75_05975).
3) N-Acetyl-L-glutamate 5-phosphate => N-Acetyl-L-glutamate 5-semialdehyde. N-Acetyl-L-glutamate 5-semialdehyde + Orthophosphate + NADP+ <=> N-Acetyl-L-glutamate 5-phosphate + NADPH + H+ (R03443, EC 1.2.1.38). Catalysed by N-acetyl-gamma-glutamyl-phosphate reductase: argC (ONR75_16985).
4) N-Acetyl-L-glutamate 5-semialdehyde => N-Acetylornithine. N-Acetylornithine + 2-Oxoglutarate <=> N-Acetyl-L-glutamate 5-semialdehyde + L-Glutamate (R02283, EC 2.6.1.11). Catalysed by acetylornithine/N-succinyldiaminopimelate aminotransferase: ONR75_18745.
5) N-Acetylornithine => L-Ornithine. N-Acetylornithine + H2O <=> Acetate + L-Ornithine (R00669, EC 3.5.1.16). Catalysed by acetylornithine deacetylase: ONR75_03510, ONR75_07980, ONR75_20000, ONR75_31020. Alternatively: N-Acetylornithine + L-Glutamate <=> L-Ornithine + N-Acetyl-L-glutamate (R02282, EC 2.3.1.35). Catalysed by glutamate N-acetyltransferase / amino-acid N-acetyltransferase: argJ.

[Proline biosynthesis, glutamate => proline (module M00015, complete in this genome)]
1) L-Glutamate => L-Glutamyl 5-phosphate. ATP + L-Glutamate <=> ADP + L-Glutamyl 5-phosphate (R00239, EC 2.7.2.11). Catalysed by glutamate 5-kinase: proB (ONR75_03790).
2) L-Glutamyl 5-phosphate => L-Glutamate 5-semialdehyde. L-Glutamate 5-semialdehyde + Orthophosphate + NADP+ <=> L-Glutamyl 5-phosphate + NADPH + H+ (R03313, EC 1.2.1.41). Catalysed by glutamate-5-semialdehyde dehydrogenase: ONR75_02580.
3) L-Glutamate 5-semialdehyde => (S)-1-Pyrroline-5-carboxylate. L-Glutamate 5-semialdehyde <=> (S)-1-Pyrroline-5-carboxylate + H2O (R03314). Non-enzymatic.
4) (S)-1-Pyrroline-5-carboxylate => L-Proline. L-Proline + NADP+ <=> (S)-1-Pyrroline-5-carboxylate + NADPH + H+ (R01251, EC 1.5.1.2). Catalysed by pyrroline-5-carboxylate reductase: proC (ONR75_26130).

[Cysteine biosynthesis, serine => cysteine (module M00021, complete in this genome)]
1) L-Serine => O-Acetyl-L-serine. L-Serine + Acetyl-CoA <=> O-Acetyl-L-serine + CoA (R00586, EC 2.3.1.30). Catalysed by serine O-acetyltransferase: cysE (ONR75_06335), cysE (ONR75_13345).
2) O-Acetyl-L-serine + Hydrogen sulfide => L-Cysteine. O-Acetyl-L-serine + Hydrogen sulfide <=> L-Cysteine + Acetate (R00897, EC 2.5.1.47). Catalysed by cysteine synthase: ONR75_17415, cysK (ONR75_18930).

[Lysine biosynthesis, succinyl-DAP pathway, aspartate => lysine (module M00016, partly present)]
1) L-Aspartate => 4-Phospho-L-aspartate. Reaction R00480.
2) 4-Phospho-L-aspartate => L-Aspartate 4-semialdehyde. L-Aspartate 4-semialdehyde + Orthophosphate + NADP+ <=> 4-Phospho-L-aspartate + NADPH + H+ (R02291, EC 1.2.1.11). Catalysed by aspartate-semialdehyde dehydrogenase: ONR75_02190.
3) L-Aspartate 4-semialdehyde => (2S,4S)-4-Hydroxy-2,3,4,5-tetrahydrodipicolinate. L-Aspartate 4-semialdehyde + Pyruvate <=> (2S,4S)-4-Hydroxy-2,3,4,5-tetrahydrodipicolinate + H2O (R10147, EC 4.3.3.7). Catalysed by 4-hydroxy-tetrahydrodipicolinate synthase: ONR75_06500, dapA (ONR75_11475), ONR75_11590, ONR75_14510, dapA (ONR75_15280), ONR75_16605, dapA (ONR75_18380), ONR75_19685, ONR75_24280.
4) (2S,4S)-4-Hydroxy-2,3,4,5-tetrahydrodipicolinate => 2,3,4,5-Tetrahydrodipicolinate. 2,3,4,5-Tetrahydrodipicolinate + NAD+ + H2O <=> (2S,4S)-4-Hydroxy-2,3,4,5-tetrahydrodipicolinate + NADH + H+ (R04198, EC 1.17.1.8). Catalysed by 4-hydroxy-tetrahydrodipicolinate reductase: dapB (ONR75_01155). Alternatively: 2,3,4,5-Tetrahydrodipicolinate + NADP+ + H2O <=> (2S,4S)-4-Hydroxy-2,3,4,5-tetrahydrodipicolinate + NADPH + H+ (R04199, EC 1.17.1.8). Catalysed by 4-hydroxy-tetrahydrodipicolinate reductase: dapB.
5) 2,3,4,5-Tetrahydrodipicolinate => N-Succinyl-2-L-amino-6-oxoheptanedioate. Succinyl-CoA + 2,3,4,5-Tetrahydrodipicolinate + H2O <=> CoA + N-Succinyl-2-L-amino-6-oxoheptanedioate (R04365, EC 2.3.1.117). Catalysed by 2,3,4,5-tetrahydropyridine-2,6-dicarboxylate N-succinyltransferase: dapD (ONR75_05960).
6) N-Succinyl-2-L-amino-6-oxoheptanedioate => N-Succinyl-LL-2,6-diaminoheptanedioate. N-Succinyl-LL-2,6-diaminoheptanedioate + 2-Oxoglutarate <=> N-Succinyl-2-L-amino-6-oxoheptanedioate + L-Glutamate (R04475, EC 2.6.1.17). Catalysed by acetylornithine/N-succinyldiaminopimelate aminotransferase: ONR75_18745; N-succinyldiaminopimelate aminotransferase: ONR75_21115.
7) N-Succinyl-LL-2,6-diaminoheptanedioate => LL-2,6-Diaminoheptanedioate. N-Succinyl-LL-2,6-diaminoheptanedioate + H2O <=> Succinate + LL-2,6-Diaminoheptanedioate (R02734, EC 3.5.1.18). Catalysed by succinyl-diaminopimelate desuccinylase: dapE (ONR75_05950), ONR75_06600.
8) LL-2,6-Diaminoheptanedioate <=> meso-2,6-Diaminoheptanedioate (R02735, EC 5.1.1.7). Catalysed by diaminopimelate epimerase: dapF (ONR75_02300).
9) meso-2,6-Diaminoheptanedioate => L-Lysine. meso-2,6-Diaminoheptanedioate <=> L-Lysine + CO2 (R00451, EC 4.1.1.20). Catalysed by diaminopimelate decarboxylase: lysA (ONR75_05555).

[Methionine biosynthesis, aspartate => homoserine => methionine (module M00017, partly present)]
1) L-Aspartate => 4-Phospho-L-aspartate. Reaction R00480.
2) 4-Phospho-L-aspartate => L-Aspartate 4-semialdehyde. Reaction R02291 (ONR75_02190), as in step 2 of module M00016.
3) L-Aspartate 4-semialdehyde => L-Homoserine. L-Homoserine + NAD+ <=> L-Aspartate 4-semialdehyde + NADH + H+ (R01773, EC 1.1.1.3). Catalysed by homoserine dehydrogenase: ONR75_17025. Alternatively: L-Homoserine + NADP+ <=> L-Aspartate 4-semialdehyde + NADPH + H+ (R01775, EC 1.1.1.3). Catalysed by homoserine dehydrogenase: ONR75_17025.
4) L-Homoserine => O-Succinyl-L-homoserine. Succinyl-CoA + L-Homoserine <=> CoA + O-Succinyl-L-homoserine (R01777, EC 2.3.1.46). Catalysed by homoserine O-acetyltransferase/O-succinyltransferase: ONR75_05620, ONR75_10670, ONR75_27975.
5) O-Succinyl-L-homoserine => L-Cystathionine. Reaction R03260.
6) From the product of step 3: L-Homoserine => O-Phospho-L-homoserine. ATP + L-Homoserine <=> ADP + O-Phospho-L-homoserine (R01771, EC 2.7.1.39). Catalysed by homoserine kinase type II: ONR75_05165.
7) O-Phospho-L-homoserine => L-Cystathionine. Reaction R13363.
8) L-Cystathionine => L-Homocysteine. L-Cystathionine + H2O <=> L-Homocysteine + Ammonia + Pyruvate (R01286, EC 4.4.1.13). Catalysed by cysteine-S-conjugate beta-lyase: metC (ONR75_17390).
9) L-Homocysteine => L-Methionine. 5-Methyltetrahydrofolate + L-Homocysteine <=> Tetrahydrofolate + L-Methionine (R00946, EC 2.1.1.13). Catalysed by 5-methyltetrahydrofolate--homocysteine methyltransferase: metH (ONR75_27610). Alternatively: 5-Methyltetrahydropteroyltri-L-glutamate + L-Homocysteine <=> Tetrahydropteroyltri-L-glutamate + L-Methionine (R04405, EC 2.1.1.14). Catalysed by 5-methyltetrahydropteroyltriglutamate--homocysteine methyltransferase: ONR75_13240.

[Histidine biosynthesis, PRPP => histidine (module M00026, partly present)]
1) 5-Phospho-alpha-D-ribose 1-diphosphate => 1-(5-Phospho-D-ribosyl)-ATP. 1-(5-Phospho-D-ribosyl)-ATP + Diphosphate <=> ATP + 5-Phospho-alpha-D-ribose 1-diphosphate (R01071, EC 2.4.2.17). Catalysed by ATP phosphoribosyltransferase: hisG (ONR75_26455).
2) 1-(5-Phospho-D-ribosyl)-ATP => Phosphoribosyl-AMP. 1-(5-Phospho-D-ribosyl)-ATP + H2O <=> Phosphoribosyl-AMP + Diphosphate (R04035, EC 3.6.1.31). Catalysed by phosphoribosyl-ATP pyrophosphohydrolase: ONR75_01320, hisE (ONR75_05205).
3) Phosphoribosyl-AMP => 5-(5-Phospho-D-ribosylaminoformimino)-1-(5-phosphoribosyl)-imidazole-4-carboxamide. Phosphoribosyl-AMP + H2O <=> 5-(5-Phospho-D-ribosylaminoformimino)-1-(5-phosphoribosyl)-imidazole-4-carboxamide (R04037, EC 3.5.4.19). Catalysed by phosphoribosyl-AMP cyclohydrolase: hisI (ONR75_13570).
4) 5-(5-Phospho-D-ribosylaminoformimino)-1-(5-phosphoribosyl)-imidazole-4-carboxamide => N-(5'-Phospho-D-1'-ribulosylformimino)-5-amino-1-(5''-phospho-D-ribosyl)-4-imidazolecarboxamide. Reaction R04640.
5) N-(5'-Phospho-D-1'-ribulosylformimino)-5-amino-1-(5''-phospho-D-ribosyl)-4-imidazolecarboxamide => D-erythro-1-(Imidazol-4-yl)glycerol 3-phosphate. N-(5'-Phospho-D-1'-ribulosylformimino)-5-amino-1-(5''-phospho-D-ribosyl)-4-imidazolecarboxamide + L-Glutamine <=> D-erythro-1-(Imidazol-4-yl)glycerol 3-phosphate + 1-(5'-Phosphoribosyl)-5-amino-4-imidazolecarboxamide + L-Glutamate (R04558, EC 4.3.2.10). Catalysed by imidazole glycerol-phosphate synthase subunit HisF: hisF (ONR75_01325); imidazole glycerol-phosphate synthase subunit HisH: hisH (ONR75_01335).
6) D-erythro-1-(Imidazol-4-yl)glycerol 3-phosphate => 3-(Imidazol-4-yl)-2-oxopropyl phosphate. D-erythro-1-(Imidazol-4-yl)glycerol 3-phosphate <=> 3-(Imidazol-4-yl)-2-oxopropyl phosphate + H2O (R03457, EC 4.2.1.19). Catalysed by imidazoleglycerol-phosphate dehydratase: hisB (ONR75_01345).
7) 3-(Imidazol-4-yl)-2-oxopropyl phosphate => L-Histidinol phosphate. L-Histidinol phosphate + 2-Oxoglutarate <=> 3-(Imidazol-4-yl)-2-oxopropyl phosphate + L-Glutamate (R03243, EC 2.6.1.9). Catalysed by histidinol-phosphate aminotransferase: hisC (ONR75_05610).
8) L-Histidinol phosphate => L-Histidinol. L-Histidinol phosphate + H2O <=> L-Histidinol + Orthophosphate (R03013, EC 3.1.3.15). Catalysed by histidinol-phosphatase: hisN (ONR75_06560).
9) L-Histidinol => L-Histidinal. Reaction R03012.
10) L-Histidinal => L-Histidine. Reaction R01163.

[Shikimate pathway, phosphoenolpyruvate + erythrose-4P => chorismate (module M00022, partly present)]
1) Phosphoenolpyruvate + D-Erythrose 4-phosphate => 2-Dehydro-3-deoxy-D-arabino-heptonate 7-phosphate. Phosphoenolpyruvate + D-Erythrose 4-phosphate + H2O <=> 2-Dehydro-3-deoxy-D-arabino-heptonate 7-phosphate + Orthophosphate (R01826, EC 2.5.1.54). Catalysed by 3-deoxy-7-phosphoheptulonate synthase: ONR75_21220.
2) 2-Dehydro-3-deoxy-D-arabino-heptonate 7-phosphate => 3-Dehydroquinate. 2-Dehydro-3-deoxy-D-arabino-heptonate 7-phosphate <=> 3-Dehydroquinate + Orthophosphate (R03083, EC 4.2.3.4). Catalysed by 3-dehydroquinate synthase: aroB (ONR75_31165).
3) 3-Dehydroquinate => 3-Dehydroshikimate. 3-Dehydroquinate <=> 3-Dehydroshikimate + H2O (R03084, EC 4.2.1.10). Catalysed by 3-dehydroquinate dehydratase II: ONR75_08175, aroQ (ONR75_16565).
4) 3-Dehydroshikimate => Shikimate. Reaction R02413.
5) Shikimate => Shikimate 3-phosphate. ATP + Shikimate <=> ADP + Shikimate 3-phosphate (R02412, EC 2.7.1.71). Catalysed by shikimate kinase: ONR75_31170.
6) Shikimate 3-phosphate => 5-O-(1-Carboxyvinyl)-3-phosphoshikimate. Phosphoenolpyruvate + Shikimate 3-phosphate <=> Orthophosphate + 5-O-(1-Carboxyvinyl)-3-phosphoshikimate (R03460, EC 2.5.1.19). Catalysed by 3-phosphoshikimate 1-carboxyvinyltransferase: aroA (ONR75_00830).
7) 5-O-(1-Carboxyvinyl)-3-phosphoshikimate => Chorismate. 5-O-(1-Carboxyvinyl)-3-phosphoshikimate <=> Chorismate + Orthophosphate (R01714, EC 4.2.3.5). Catalysed by chorismate synthase: aroC (ONR75_08205).

[Arginine biosynthesis, glutamate => acetylcitrulline => arginine (module M00845, partly present)]
1) L-Glutamate => N-Acetyl-L-glutamate. Reaction R00259 (argJ), as in step 1 of module M00028.
2) N-Acetyl-L-glutamate => N-Acetyl-L-glutamate 5-phosphate. Reaction R02649 (argB), as in step 2 of module M00028.
3) N-Acetyl-L-glutamate 5-phosphate => N-Acetyl-L-glutamate 5-semialdehyde. Reaction R03443 (argC), as in step 3 of module M00028.
4) N-Acetyl-L-glutamate 5-semialdehyde => N-Acetylornithine. Reaction R02283 (ONR75_18745), as in step 4 of module M00028.
5) N-Acetylornithine + Carbamoyl phosphate => N-Acetyl-L-citrulline. Reaction R07245.
6) N-Acetyl-L-citrulline => L-Citrulline. N-Acetyl-L-citrulline + H2O <=> Acetate + L-Citrulline (R09107, EC 3.5.1.16). Catalysed by acetylornithine deacetylase: ONR75_03510, ONR75_07980, ONR75_20000, ONR75_31020.
7) L-Citrulline + L-Aspartate => N-(L-Arginino)succinate. Reaction R01954.
8) N-(L-Arginino)succinate => L-Arginine + Fumarate. N-(L-Arginino)succinate <=> Fumarate + L-Arginine (R01086, EC 4.3.2.1). Catalysed by argininosuccinate lyase: argH (ONR75_05545), ONR75_13205.

[Glycolysis, core module involving three-carbon compounds (module M00002, partly present)]
1) Glycerone phosphate <=> D-Glyceraldehyde 3-phosphate. D-Glyceraldehyde 3-phosphate <=> Glycerone phosphate (R01015, EC 5.3.1.1). Catalysed by triosephosphate isomerase (TIM): tpiA (ONR75_19520).
2) D-Glyceraldehyde 3-phosphate <=> 3-Phospho-D-glyceroyl phosphate. Reaction R01061 or R01063.
3) 3-Phospho-D-glyceroyl phosphate <=> 3-Phospho-D-glycerate. ATP + 3-Phospho-D-glycerate <=> ADP + 3-Phospho-D-glyceroyl phosphate (R01512, EC 2.7.2.3). Catalysed by phosphoglycerate kinase: ONR75_26975.
4) 3-Phospho-D-glycerate <=> 2-Phospho-D-glycerate. 2-Phospho-D-glycerate <=> 3-Phospho-D-glycerate (R01518, EC 5.4.2.11). Catalysed by 2,3-bisphosphoglycerate-dependent phosphoglycerate mutase: ONR75_01150.
5) 2-Phospho-D-glycerate <=> Phosphoenolpyruvate. 2-Phospho-D-glycerate <=> Phosphoenolpyruvate + H2O (R00658, EC 4.2.1.11). Catalysed by enolase 1/2/3: eno (ONR75_19470).
6) Phosphoenolpyruvate => Pyruvate. ATP + Pyruvate <=> ADP + Phosphoenolpyruvate (R00200, EC 2.7.1.40). Catalysed by pyruvate kinase: pyk (ONR75_02590), pyk (ONR75_06750).

[Urea cycle (module M00029, partly present)]
1) Ammonia => Carbamoyl phosphate. Reaction R00149.
2) Carbamoyl phosphate + L-Ornithine => L-Citrulline. Carbamoyl phosphate + L-Ornithine <=> Orthophosphate + L-Citrulline (R01398, EC 2.1.3.3). Catalysed by ornithine carbamoyltransferase: argF (ONR75_03025).
3) L-Citrulline + L-Aspartate => N-(L-Arginino)succinate. Reaction R01954.
4) N-(L-Arginino)succinate => L-Arginine + Fumarate. Reaction R01086 (argH, ONR75_13205), as in step 8 of module M00845.
5) L-Arginine => L-Ornithine + Urea. L-Arginine + H2O <=> L-Ornithine + Urea (R00551, EC 3.5.3.1). Catalysed by arginase: rocF (ONR75_28620).

[Pentose phosphate pathway, non-oxidative phase, fructose-6P => ribose-5P (module M00007, partly present)]
1) D-Fructose 6-phosphate + D-Glyceraldehyde 3-phosphate <=> D-Erythrose 4-phosphate + D-Xylulose 5-phosphate (R01067, EC 2.2.1.1). Catalysed by transketolase: tkt (ONR75_07645), ONR75_25055, ONR75_25060, tkt (ONR75_26965).
2) D-Erythrose 4-phosphate + D-Fructose 6-phosphate <=> Sedoheptulose 7-phosphate + D-Glyceraldehyde 3-phosphate. Reaction R08575.
3) Sedoheptulose 7-phosphate + D-Glyceraldehyde 3-phosphate <=> D-Ribose 5-phosphate + D-Xylulose 5-phosphate (R01641, EC 2.2.1.1). Catalysed by transketolase: tkt, ONR75_25055, ONR75_25060.
4) D-Xylulose 5-phosphate <=> D-Ribulose 5-phosphate. D-Ribulose 5-phosphate <=> D-Xylulose 5-phosphate (R01529, EC 5.1.3.1). Catalysed by ribulose-phosphate 3-epimerase: rpe (ONR75_12910).
5) D-Ribulose 5-phosphate <=> D-Ribose 5-phosphate. Reaction R01056.

[Serine biosynthesis, glycerate-3P => serine (module M00020, partly present)]
1) 3-Phospho-D-glycerate <=> 3-Phosphonooxypyruvate. 3-Phospho-D-glycerate + NAD+ <=> 3-Phosphonooxypyruvate + NADH + H+ (R01513, EC 1.1.1.95). Catalysed by D-3-phosphoglycerate dehydrogenase / 2-oxoglutarate reductase: ONR75_08020, ONR75_18660, serA (ONR75_21550), serA (ONR75_25765), ONR75_28725.
2) 3-Phosphonooxypyruvate <=> O-Phospho-L-serine. O-Phospho-L-serine + 2-Oxoglutarate <=> 3-Phosphonooxypyruvate + L-Glutamate (R04173, EC 2.6.1.52). Catalysed by phosphoserine aminotransferase: ONR75_25770.
3) O-Phospho-L-serine => L-Serine. Reaction R00582.

[Formaldehyde assimilation, ribulose monophosphate pathway (module M00345, partly present)]
1) D-Ribulose 5-phosphate + Formaldehyde <=> D-arabino-Hex-3-ulose 6-phosphate. Reaction R05338.
2) D-arabino-Hex-3-ulose 6-phosphate <=> D-Fructose 6-phosphate. Reaction R05339.
3) D-Fructose 6-phosphate <=> D-Fructose 1,6-bisphosphate. ATP + D-Fructose 6-phosphate <=> ADP + D-Fructose 1,6-bisphosphate (R00756, EC 2.7.1.11). Catalysed by 6-phosphofructokinase 2: ONR75_00505.
4) D-Fructose 1,6-bisphosphate <=> D-Glyceraldehyde 3-phosphate. D-Fructose 1,6-bisphosphate <=> Glycerone phosphate + D-Glyceraldehyde 3-phosphate (R01068, EC 4.1.2.13). Catalysed by fructose-bisphosphate aldolase, class II: fba (ONR75_07650), fba (ONR75_26985).

[Citrate cycle, first carbon oxidation, oxaloacetate => 2-oxoglutarate (module M00010, partly present)]
1) Oxaloacetate + Acetyl-CoA => Citrate. Citrate + CoA <=> Acetyl-CoA + H2O + Oxaloacetate (R00351, EC 2.3.3.1). Catalysed by citrate synthase: gltA (ONR75_19670).
2) Citrate => Isocitrate. Reaction R01325 then R01900 or R01324.
3) Isocitrate => 2-Oxoglutarate. Isocitrate + NADP+ <=> Oxalosuccinate + NADPH + H+ (R01899, EC 1.1.1.42). Catalysed by isocitrate dehydrogenase: ONR75_12655. Then: Oxalosuccinate <=> 2-Oxoglutarate + CO2 (R00268, EC 1.1.1.42). Catalysed by isocitrate dehydrogenase: ONR75_12655. Alternatively: Isocitrate + NADP+ <=> 2-Oxoglutarate + CO2 + NADPH + H+ (R00267, EC 1.1.1.42). Catalysed by isocitrate dehydrogenase: ONR75_12655.

[Further reactions]
  L-Threonine => 2-Oxobutanoate. L-Threonine <=> 2-Oxobutanoate + Ammonia (R00996, EC 4.3.1.19). Catalysed by threonine dehydratase: ilvA (ONR75_14740).
  L-Methionine => S-Adenosyl-L-methionine. Orthophosphate + Diphosphate + S-Adenosyl-L-methionine <=> ATP + L-Methionine + H2O (R00177, EC 2.5.1.6). Catalysed by S-adenosylmethionine synthetase: metK (ONR75_24590).
  O-Phospho-L-homoserine => L-Threonine. O-Phospho-L-homoserine + H2O <=> L-Threonine + Orthophosphate (R01466, EC 4.2.3.1). Catalysed by threonine synthase: thrC (ONR75_31515).
  (R)-2-Methylmalate => 2-Methylmaleate. (R)-2-Methylmalate <=> 2-Methylmaleate + H2O (R03896, EC 4.2.1.35). Catalysed by 3-isopropylmalate/(R)-2-methylmalate dehydratase small subunit: leuD (ONR75_02205).
  2-Methylmaleate => D-erythro-3-Methylmalate. 2-Methylmaleate + H2O <=> D-erythro-3-Methylmalate (R03898, EC 4.2.1.35). Catalysed by 3-isopropylmalate/(R)-2-methylmalate dehydratase small subunit: leuD.
  D-erythro-3-Methylmalate => 2-Oxobutanoate. 2-Oxobutanoate + CO2 + NADH + H+ <=> D-erythro-3-Methylmalate + NAD+ (R00994, EC 1.1.1.85). Catalysed by 3-isopropylmalate dehydrogenase: leuB (ONR75_02175).
  Prephenate => Phenylpyruvate. Prephenate <=> Phenylpyruvate + H2O + CO2 (R01373, EC 4.2.1.51, 4.2.1.91). Catalysed by cyclohexadienyl dehydratase: ONR75_18675; prephenate dehydratase: ONR75_27590.
  Phenylpyruvate => L-Phenylalanine. L-Phenylalanine + 2-Oxoglutarate <=> Phenylpyruvate + L-Glutamate (R00694, EC 2.6.1.1, 2.6.1.9). Catalysed by aspartate aminotransferase: ONR75_25850; histidinol-phosphate aminotransferase: hisC.
  Prephenate => 3-(4-Hydroxyphenyl)pyruvate. Prephenate + NAD+ <=> 3-(4-Hydroxyphenyl)pyruvate + CO2 + NADH + H+ (R01728, EC 1.3.1.12). Catalysed by cyclohexadieny/prephenate dehydrogenase: ONR75_05605.
  3-(4-Hydroxyphenyl)pyruvate => L-Tyrosine. L-Tyrosine + 2-Oxoglutarate <=> 3-(4-Hydroxyphenyl)pyruvate + L-Glutamate (R00734, EC 2.6.1.1, 2.6.1.9). Catalysed by aspartate aminotransferase: ONR75_25850; histidinol-phosphate aminotransferase: hisC.
  L-Arogenate => L-Tyrosine. L-Arogenate + NAD+ <=> L-Tyrosine + CO2 + NADH + H+ (R00732, EC 1.3.1.43). Catalysed by cyclohexadieny/prephenate dehydrogenase: ONR75_05605.
  L-Arogenate => L-Phenylalanine. L-Arogenate <=> L-Phenylalanine + H2O + CO2 (R00691, EC 4.2.1.51, 4.2.1.91). Catalysed by cyclohexadienyl dehydratase: ONR75_18675; prephenate dehydratase: ONR75_27590.
  D-Ribose 5-phosphate => 5-Phospho-alpha-D-ribose 1-diphosphate. ATP + D-Ribose 5-phosphate <=> AMP + 5-Phospho-alpha-D-ribose 1-diphosphate (R01049, EC 2.7.6.1). Catalysed by ribose-phosphate pyrophosphokinase: ONR75_06995, ONR75_26110.
  3-Methyl-2-oxobutanoic acid => alpha-Isopropylmalate. alpha-Isopropylmalate + CoA <=> Acetyl-CoA + 3-Methyl-2-oxobutanoic acid + H2O (R01213, EC 2.3.3.13). Catalysed by 2-isopropylmalate synthase: ONR75_24270.
  alpha-Isopropylmalate => (2R,3S)-3-Isopropylmalate. (2R,3S)-3-Isopropylmalate <=> alpha-Isopropylmalate (R10170, EC 4.2.1.33). Catalysed by 3-isopropylmalate/(R)-2-methylmalate dehydratase small subunit: leuD.
  (2R,3S)-3-Isopropylmalate => 4-Methyl-2-oxopentanoate. (2R,3S)-3-Isopropylmalate + NAD+ <=> 4-Methyl-2-oxopentanoate + CO2 + NADH + H+ (R10052, EC 1.1.1.85). Catalysed by 3-isopropylmalate dehydrogenase: leuB.
  L-Aspartate <=> Oxaloacetate. L-Aspartate + 2-Oxoglutarate <=> Oxaloacetate + L-Glutamate (R00355, EC 2.6.1.1). Catalysed by aspartate aminotransferase: ONR75_25850.
  L-Aspartate => L-Alanine. L-Aspartate <=> L-Alanine + CO2 (R00397, EC 4.1.1.12). Catalysed by aspartate 4-decarboxylase: ONR75_17605.
  L-Aspartate => L-Asparagine. ATP + L-Aspartate + L-Glutamine + H2O <=> AMP + Diphosphate + L-Asparagine + L-Glutamate (R00578, EC 6.3.5.4). Catalysed by asparagine synthase (glutamine-hydrolysing): asnB (ONR75_25180).
  L-Glutamate => L-Glutamine. ATP + L-Glutamate + Ammonia <=> ADP + Orthophosphate + L-Glutamine (R00253, EC 6.3.1.2). Catalysed by glutamine synthetase: ONR75_09170, glnA (ONR75_16210), ONR75_16990.
  L-Glutamine => L-Glutamate. 2 L-Glutamate + NADP+ <=> L-Glutamine + 2-Oxoglutarate + NADPH + H+ (R00114, EC 1.4.1.13). Catalysed by glutamate synthase (NADPH) large chain: gltB (ONR75_06525); glutamate synthase (NADPH) small chain: ONR75_06520.
  L-Threonine <=> Glycine. L-Threonine <=> Glycine + Acetaldehyde (R00751, EC 4.1.2.48). Catalysed by threonine aldolase: ONR75_12850, ONR75_15525.
  Glycine <=> L-Serine. 5,10-Methylenetetrahydrofolate + Glycine + H2O <=> Tetrahydrofolate + L-Serine (R00945, EC 2.1.2.1). Catalysed by glycine hydroxymethyltransferase: ONR75_15530.
  L-Serine => Pyruvate. L-Serine <=> Pyruvate + Ammonia (R00220, EC 4.3.1.19). Catalysed by threonine dehydratase: ilvA.
  (S)-1-Pyrroline-5-carboxylate => L-Proline. L-Proline + NAD+ <=> (S)-1-Pyrroline-5-carboxylate + NADH + H+ (R01248, EC 1.5.1.2). Catalysed by pyrroline-5-carboxylate reductase: proC.
  O-Phospho-L-serine => L-Cysteine. O-Phospho-L-serine + Hydrogen sulfide <=> L-Cysteine + Orthophosphate (R07274, EC 2.5.1.47). Catalysed by cysteine synthase: ONR75_17415, cysK.
  L-Phenylalanine => L-Tyrosine. Tetrahydrobiopterin + L-Phenylalanine + Oxygen <=> Dihydrobiopterin + L-Tyrosine + H2O (R01795, EC 1.14.16.1). Catalysed by phenylalanine-4-hydroxylase: phhA (ONR75_13090).
  L-Leucine <=> 4-Methyl-2-oxopentanoate. L-Leucine + 2-Oxoglutarate <=> 4-Methyl-2-oxopentanoate + L-Glutamate (R01090, EC 2.6.1.42). Catalysed by branched-chain amino acid aminotransferase: ONR75_26150.

[Modules complete in this genome]
  Valine/isoleucine biosynthesis, pyruvate => valine / 2-oxobutanoate => isoleucine (M00019)
  Cysteine biosynthesis, serine => cysteine (M00021)
  Tryptophan biosynthesis, chorismate => tryptophan (M00023)
  Ornithine biosynthesis, glutamate => ornithine (M00028)
  PRPP biosynthesis, ribose-5P => PRPP (M00005)
  Proline biosynthesis, glutamate => proline (M00015)
  Isoleucine biosynthesis, threonine => 2-oxobutanoate => isoleucine (M00570)
